One subsystem of AGORA2 Escherichia coli PA25, a genome-scale metabolic model of Escherichia coli PA25, version 2.01: 190 reactions and 31 genes (part 2 of 2).

- CDP-1,2-dianteisoheptadecanoylglycerol (14-methyl-hexadecanoyl, anteiso-C17) + Glycerol 3-phosphate → CMP + H+ + Phosphatidylglycerophosphate (14-methyl-hexadecanoyl, anteiso-C17) in the cytosol. anteisoheptadecanoyl-CDPdiacylglycerolsn-glycerol-3-phosphate 3-phosphatidyltransferase (EC 2.7.8.5), encoded by ECPA25_RS16940 or ECPA25_RS14305. MetaNetX MNXR28717.
- H2O + Phosphatidylglycerophosphate (14-methyl-hexadecanoyl, anteiso-C17) → Phosphatidylglycerol (14-methyl-hexadecanoyl, anteiso-C17) + phosphate in the cytosol. anteisoheptadecanoyl-Phosphatidylglycerophosphate phosphohydrolase (EC 3.1.3.27), encoded by ECPA25_RS23645 or ECPA25_RS17370. MetaNetX MNXR28723.
- CDP-1,2-dianteisoheptadecanoylglycerol (14-methyl-hexadecanoyl, anteiso-C17) + L-serine → CMP + H+ + Phosphatidylserine (14-methyl-hexadecanoyl, anteiso-C17) in the cytosol. anteisoheptadecanoyl-CDPdiacylglycerol-serine O-phosphatidyltransferase (EC 2.7.8.8), encoded by ECPA25_RS10085. MetaNetX MNXR28684.
- H+ + Phosphatidylserine (14-methyl-hexadecanoyl, anteiso-C17) → CO2 + Phosphatidylethanolamine (14-methyl-hexadecanoyl, anteiso-C17) in the cytosol. anteisoheptadecanoyl-phosphatidylserine decarboxylase (EC 4.1.1.65), encoded by ECPA25_RS02075. MetaNetX MNXR28690.
- Glycerol 3-phosphate + H+ + fa1coa,Iso-C14:0 CoA Isotetradecanoyl-CoA → 1-isotetradecanoyl-sn-glycerol 3-phosphate (12-methyl-tridecanoyl, iso-C14) + CoA in the cytosol. isotetradecanoyl-glycerol-3-phosphate O-acyltransferase (EC 2.3.1.15), encoded by ECPA25_RS02745 or (ECPA25_RS07800 and ECPA25_RS19275). MetaNetX MNXR28664.
- 1-isotetradecanoyl-sn-glycerol 3-phosphate (12-methyl-tridecanoyl, iso-C14) + fa1coa,Iso-C14:0 CoA Isotetradecanoyl-CoA → CoA + H+ + 1,2-diisotetradecanoyl-sn-glycerol 3-phosphate (12-methyl-tridecanoyl, iso-C14) in the cytosol. isotetradecanoyl-1-acylglycerol-3-phosphate O-acyltransferase (EC 2.3.1.51), encoded by ECPA25_RS07995. MetaNetX MNXR28673.
- CTP + H+ + 1,2-diisotetradecanoyl-sn-glycerol 3-phosphate (12-methyl-tridecanoyl, iso-C14) → CDP-1,2-diisotetradecanoylglycerol (12-methyl-tridecanoyl, iso-C14) + Diphosphate in the cytosol. isotetradecanoyl-phosphatidate cytidylyltransferase (EC 2.7.7.41), encoded by ECPA25_RS16935 or ECPA25_RS00135. MetaNetX MNXR80503.
- CDP-1,2-diisotetradecanoylglycerol (12-methyl-tridecanoyl, iso-C14) + Glycerol 3-phosphate → CMP + H+ + Phosphatidylglycerophosphate (12-methyltridecanoyl, iso-C14) in the cytosol. isotetradecanoyl-CDPdiacylglycerolsn-glycerol-3-phosphate 3-phosphatidyltransferase (EC 2.7.8.5), encoded by ECPA25_RS16940 or ECPA25_RS14305. MetaNetX MNXR28718.
- H2O + Phosphatidylglycerophosphate (12-methyltridecanoyl, iso-C14) → Phosphatidylglycerol (12-methyltridecanoyl, iso-C14) + phosphate in the cytosol. isotetradecanoyl-Phosphatidylglycerophosphate phosphohydrolase (EC 3.1.3.27), encoded by ECPA25_RS23645 or ECPA25_RS17370. MetaNetX MNXR28724.
- CDP-1,2-diisotetradecanoylglycerol (12-methyl-tridecanoyl, iso-C14) + L-serine → CMP + H+ + Phosphatidylserine (12-methyl-tridecanoyl, iso-C14) in the cytosol. isotetradecanoyl-CDPdiacylglycerol-serine O-phosphatidyltransferase (EC 2.7.8.8), encoded by ECPA25_RS10085. MetaNetX MNXR28685.
- H+ + Phosphatidylserine (12-methyl-tridecanoyl, iso-C14) → CO2 + Phosphatidylethanolamine (12-methyl-tridecanoyl, iso-C14) in the cytosol. isotetradecanoyl-phosphatidylserine decarboxylase (EC 4.1.1.65), encoded by ECPA25_RS02075. MetaNetX MNXR28691.
- Glycerol 3-phosphate + H+ + fa3coa,Iso-C15:0 CoA Isopentadecanoyl-CoA → 1-isopentadecanoyl-sn-glycerol 3-phosphate (13-methyl-tetradecanoyl, iso-C15) + CoA in the cytosol. isopentadecanoyl-glycerol-3-phosphate O-acyltransferase (EC 2.3.1.15), encoded by ECPA25_RS02745 or (ECPA25_RS07800 and ECPA25_RS19275). MetaNetX MNXR28665.
- 1-isopentadecanoyl-sn-glycerol 3-phosphate (13-methyl-tetradecanoyl, iso-C15) + fa3coa,Iso-C15:0 CoA Isopentadecanoyl-CoA → CoA + H+ + 1,2-diisopentadecanoyl-sn-glycerol 3-phosphate (13-methyl-tetradecanoyl, iso-C15) in the cytosol. isopentadecanoyl-1-acylglycerol-3-phosphate O-acyltransferase (EC 2.3.1.51), encoded by ECPA25_RS07995. MetaNetX MNXR28674.
- CTP + H+ + 1,2-diisopentadecanoyl-sn-glycerol 3-phosphate (13-methyl-tetradecanoyl, iso-C15) → CDP-1,2-diisopentadecanoylglycerol (13-methyl-tetradecanoyl, iso-C15) + Diphosphate in the cytosol. isopentadecanoyl-phosphatidate cytidylyltransferase (EC 2.7.7.41), encoded by ECPA25_RS16935 or ECPA25_RS00135. MetaNetX MNXR80504.
- CDP-1,2-diisopentadecanoylglycerol (13-methyl-tetradecanoyl, iso-C15) + Glycerol 3-phosphate → CMP + H+ + Phosphatidylglycerophosphate (13-methyltetradecanoyl, iso-C15) in the cytosol. isopentadecanoyl-CDPdiacylglycerolsn-glycerol-3-phosphate 3-phosphatidyltransferase (EC 2.7.8.5), encoded by ECPA25_RS14305 or ECPA25_RS16940. MetaNetX MNXR28719.
- H2O + Phosphatidylglycerophosphate (13-methyltetradecanoyl, iso-C15) → Phosphatidylglycerol (13-methyltetradecanoyl, iso-C15) + phosphate in the cytosol. isopentadecanoyl-Phosphatidylglycerophosphate phosphohydrolase (EC 3.1.3.27), encoded by ECPA25_RS23645 or ECPA25_RS17370. MetaNetX MNXR28725.
- CDP-1,2-diisopentadecanoylglycerol (13-methyl-tetradecanoyl, iso-C15) + L-serine → CMP + H+ + Phosphatidylserine (13-methyl-tetradecanoyl, iso-C15) in the cytosol. isopentadecanoyl-CDPdiacylglycerol-serine O-phosphatidyltransferase (EC 2.7.8.8), encoded by ECPA25_RS10085. MetaNetX MNXR28686.
- H+ + Phosphatidylserine (13-methyl-tetradecanoyl, iso-C15) → CO2 + Phosphatidylethanolamine (13-methyl-tetradecanoyl, iso-C15) in the cytosol. isopentadecanoyl-phosphatidylserine decarboxylase (EC 4.1.1.65), encoded by ECPA25_RS02075. MetaNetX MNXR28692.
- Glycerol 3-phosphate + H+ + fa6coa,Iso-C16:0 CoA Isohexadecanoyl-CoA → 1-isohexadecanoyl-sn-glycerol 3-phosphate (14-methyl-pentadecanoyl, iso-C16) + CoA in the cytosol. isohexadecanoyl-glycerol-3-phosphate O-acyltransferase (EC 2.3.1.15), encoded by ECPA25_RS02745 or (ECPA25_RS19275 and ECPA25_RS07800). MetaNetX MNXR28667.
- 1-isohexadecanoyl-sn-glycerol 3-phosphate (14-methyl-pentadecanoyl, iso-C16) + fa6coa,Iso-C16:0 CoA Isohexadecanoyl-CoA → CoA + H+ + 1,2-diisohexadecanoyl-sn-glycerol 3-phosphate (14-methyl-pentadecanoyl, iso-C16) in the cytosol. isohexadecanoyl-1-acylglycerol-3-phosphate O-acyltransferase (EC 2.3.1.51), encoded by ECPA25_RS07995. MetaNetX MNXR28676.
- CTP + H+ + 1,2-diisohexadecanoyl-sn-glycerol 3-phosphate (14-methyl-pentadecanoyl, iso-C16) → CDP-1,2-diisohexadecanoylglycerol (14-methyl-pentadecanoyl, iso-C16) + Diphosphate in the cytosol. isohexadecanoyl-phosphatidate cytidylyltransferase (EC 2.7.7.41), encoded by ECPA25_RS00135 or ECPA25_RS16935. MetaNetX MNXR80506.
- CDP-1,2-diisohexadecanoylglycerol (14-methyl-pentadecanoyl, iso-C16) + Glycerol 3-phosphate → CMP + H+ + Phosphatidylglycerophosphate (14-methylpentadecanoyl, iso-C16) in the cytosol. isohexadecanoyl-CDPdiacylglycerolsn-glycerol-3-phosphate 3-phosphatidyltransferase (EC 2.7.8.5), encoded by ECPA25_RS16940 or ECPA25_RS14305. MetaNetX MNXR28721.
- H2O + Phosphatidylglycerophosphate (14-methylpentadecanoyl, iso-C16) → Phosphatidylglycerol (14-methylpentadecanoyl, iso-C16) + phosphate in the cytosol. isohexadecanoyl-Phosphatidylglycerophosphate phosphohydrolase (EC 3.1.3.27), encoded by ECPA25_RS23645 or ECPA25_RS17370. MetaNetX MNXR28727.
- CDP-1,2-diisohexadecanoylglycerol (14-methyl-pentadecanoyl, iso-C16) + L-serine → CMP + H+ + Phosphatidylserine (14-methyl-pentadecanoyl, iso-C16) in the cytosol. isohexadecanoyl-CDPdiacylglycerol-serine O-phosphatidyltransferase (EC 2.7.8.8), encoded by ECPA25_RS10085. MetaNetX MNXR28688.
- H+ + Phosphatidylserine (14-methyl-pentadecanoyl, iso-C16) → CO2 + Phosphatidylethanolamine (14-methyl-pentadecanoyl, iso-C16) in the cytosol. isohexadecanoyl-phosphatidylserine decarboxylase (EC 4.1.1.65), encoded by ECPA25_RS02075. MetaNetX MNXR28694.
- Glycerol 3-phosphate + fa11coa, Iso-C17:0 CoA Isoheptadecanoyl-CoA → 1-isoheptadecanoyl-sn-glycerol 3-phosphate (15-methyl-hexadecanoyl, iso-C17) + CoA in the cytosol. isoheptadecanoyl-glycerol-3-phosphate O-acyltransferase (EC 2.3.1.15), encoded by ECPA25_RS02745 or (ECPA25_RS07800 and ECPA25_RS19275). MetaNetX MNXR28662.
- 1-isoheptadecanoyl-sn-glycerol 3-phosphate (15-methyl-hexadecanoyl, iso-C17) + fa11coa, Iso-C17:0 CoA Isoheptadecanoyl-CoA → CoA + 1,2-diisoheptadecanoyl-sn-glycerol 3-phosphate (15-methyl-hexadecanoyl, iso-C17) in the cytosol. isoheptadecanoyl-1-acylglycerol-3-phosphate O-acyltransferase (EC 2.3.1.51), encoded by ECPA25_RS07995. MetaNetX MNXR28672.
- CTP + H+ + 1,2-diisoheptadecanoyl-sn-glycerol 3-phosphate (15-methyl-hexadecanoyl, iso-C17) → CDP-1,2-diisoheptadecanoylglycerol (15-methyl-hexadecanoyl, iso-C17) + Diphosphate in the cytosol. isoheptadecanoyl-phosphatidate cytidylyltransferase (EC 2.7.7.41), encoded by ECPA25_RS16935 or ECPA25_RS00135. MetaNetX MNXR80501.
- CDP-1,2-diisoheptadecanoylglycerol (15-methyl-hexadecanoyl, iso-C17) + Glycerol 3-phosphate → CMP + H+ + Phosphatidylglycerophosphate (15-methyl-hexadecanoyl, iso-C17) in the cytosol. isoheptadecanoyl-CDPdiacylglycerolsn-glycerol-3-phosphate 3-phosphatidyltransferase (EC 2.7.8.5), encoded by ECPA25_RS14305 or ECPA25_RS16940. MetaNetX MNXR28716.
- H2O + Phosphatidylglycerophosphate (15-methyl-hexadecanoyl, iso-C17) → Phosphatidylglycerol (15-methyl-hexadecanoyl, iso-C17) + phosphate in the cytosol. isoheptadecanoyl-Phosphatidylglycerophosphate phosphohydrolase (EC 3.1.3.27), encoded by ECPA25_RS23645 or ECPA25_RS17370. MetaNetX MNXR28722.
- CDP-1,2-diisoheptadecanoylglycerol (15-methyl-hexadecanoyl, iso-C17) + L-serine → CMP + H+ + Phosphatidylserine (15-methyl-hexadecanoyl, iso-C17) in the cytosol. isoheptadecanoyl-CDPdiacylglycerol-serine O-phosphatidyltransferase (EC 2.7.8.8), encoded by ECPA25_RS10085. MetaNetX MNXR28683.
- H+ + Phosphatidylserine (15-methyl-hexadecanoyl, iso-C17) → CO2 + Phosphatidylethanolamine (15-methyl-hexadecanoyl, iso-C17) in the cytosol. isoheptadecanoyl-phosphatidylserine decarboxylase (EC 4.1.1.65), encoded by ECPA25_RS02075. MetaNetX MNXR28689.
- Glycerol 3-phosphate + NAD+ ⇌ Dihydroxyacetone phosphate + H+ + NADH in the cytosol. Glycerol-3-Phosphate Dehydrogenase (NAD) (EC 1.1.1.94), encoded by ECPA25_RS05090. MetaNetX MNXR2438.
- Dihydroxyacetone phosphate + H2O → glycerone + phosphate in the cytosol. Alkaline Phosphatase (EC 3.1.3.1), encoded by ECPA25_RS23835. MetaNetX MNXR662.
- Glycerol 3-phosphate + NADP+ → Dihydroxyacetone phosphate + H+ + NADPH in the cytosol. glycerol-3-phosphate dehydrogenase (NADP) (EC 1.1.1.94), encoded by ECPA25_RS05090. Rhea 11099; KEGG R00844; MetaNetX MNXR99877.
- Glycerol 3-phosphate + Ubiquinone-8 → Dihydroxyacetone phosphate + Ubiquinol-8 in the cytosol. glycerol-3-phosphate dehydrogenase (ubiquinone-8) (EC 1.1.99.5), encoded by ECPA25_RS06165 or (ECPA25_RS12035 and ECPA25_RS12030). MetaNetX MNXR69074.
- Glycerol 3-phosphate + Menaquinone 8 → Dihydroxyacetone phosphate + Menaquinol 8 in the cytosol. glycerol-3-phosphate dehydrogenase (menaquinone-8) (EC 1.1.99.5), encoded by ECPA25_RS06165 or (ECPA25_RS12035 and ECPA25_RS12030). MetaNetX MNXR26706.
- 2-Demethylmenaquinone 8 + Glycerol 3-phosphate → 2-Demethylmenaquinol 8 + Dihydroxyacetone phosphate in the cytosol. glycerol-3-phosphate dehydrogenase (demethylmenaquinone-8) (EC 1.1.99.5), encoded by ECPA25_RS06165 or (ECPA25_RS12035 and ECPA25_RS12030). MetaNetX MNXR69075.
- FAD + Glycerol 3-phosphate → Dihydroxyacetone phosphate + FADH2 in the cytosol. glycerol 3 phosphate dehydrogenase FAD irreversible, encoded by ECPA25_RS12030 or ECPA25_RS06165 or ECPA25_RS12035.
- CDP-1,2-ditetradecanoylglycerol + L-serine → CMP + H+ + phosphatidylserine (ditetradecanoyl, n-C14:0) in the cytosol. Phosphatidylserine syntase (n-C14:0) (EC 2.7.8.8), encoded by ECPA25_RS10085. MetaNetX MNXR69813.
- H+ + phosphatidylserine (ditetradecanoyl, n-C14:0) → CO2 + phosphatidylethanolamine (ditetradecanoyl, n-C14:0) in the cytosol. Phosphatidylserine decarboxylase (n-C14:0) (EC 4.1.1.65), encoded by ECPA25_RS02075. MetaNetX MNXR69802.
- ATP + CoA + Pimelate → AMP + Pimeloyl-CoA + Diphosphate in the cytosol. 6-carboxyhexanoate-CoA ligase (EC 6.2.1.14), no gene assigned. MetaNetX MNXR1141.
- 1,2-Diacyl-sn-glycerol (didodecanoyl, n-C12:0) + ATP → ADP + H+ + 1,2-didodecanoyl-sn-glycerol 3-phosphate in the cytosol. diacylglycerol kinase (n-C12:0) (EC 2.7.1.107), encoded by ECPA25_RS02740 or ECPA25_RS19935. MetaNetX MNXR94179.
- 1,2-Diacyl-sn-glycerol (ditetradecanoyl, n-C14:0) + ATP → ADP + H+ + 1,2-ditetradecanoyl-sn-glycerol 3-phosphate in the cytosol. diacylglycerol kinase (n-C14:0) (EC 2.7.1.107), encoded by ECPA25_RS02740 or ECPA25_RS19935. MetaNetX MNXR94180.
- 1,2-Diacyl-sn-glycerol (ditetradec-7-enoyl, n-C14:1) + ATP → ADP + H+ + 1,2-ditetradec-7-enoyl-sn-glycerol 3-phosphate in the cytosol. diacylglycerol kinase (n-C14:1) (EC 2.7.1.107), encoded by ECPA25_RS02740 or ECPA25_RS19935. MetaNetX MNXR94181.
- 1,2-Diacyl-sn-glycerol (dihexadecanoyl, n-C16:0) + ATP → ADP + H+ + 1,2-dihexadecanoyl-sn-glycerol 3-phosphate in the cytosol. diacylglycerol kinase (n-C16:0) (EC 2.7.1.107), encoded by ECPA25_RS02740 or ECPA25_RS19935. MetaNetX MNXR82117.
- 1,2-Diacyl-sn-glycerol (dihexadec-9-enoyl, n-C16:1) + ATP → ADP + H+ + 1,2-dihexadec-9-enoyl-sn-glycerol 3-phosphate in the cytosol. diacylglycerol kinase (n-C16:1) (EC 2.7.1.107), encoded by ECPA25_RS19935 or ECPA25_RS02740. MetaNetX MNXR94182.
- 1,2-Diacyl-sn-glycerol (dioctadecanoyl, n-C18:0) + ATP → ADP + H+ + 1,2-dioctadecanoyl-sn-glycerol 3-phosphate in the cytosol. diacylglycerol kinase (n-C18:0) (EC 2.7.1.107), encoded by ECPA25_RS02740 or ECPA25_RS19935. MetaNetX MNXR94183.
- 1,2-Diacyl-sn-glycerol (dioctadec-11-enoyl, n-C18:1) + ATP → ADP + H+ + 1,2-dioctadec-11-enoyl-sn-glycerol 3-phosphate in the cytosol. diacylglycerol kinase (n-C18:1) (EC 2.7.1.107), encoded by ECPA25_RS02740 or ECPA25_RS19935. MetaNetX MNXR94184.
- sn-Glycero-3-phosphocholine + H2O → Choline + Glycerol 3-phosphate + H+ in the cytosol. Glycerophosphodiester Phosphodiesterase (Glycerophosphocholine) (EC 3.1.4.2, 3.1.4.46), encoded by ECPA25_RS06050 or ECPA25_RS12045. Rhea 16064; KEGG R01030; MetaNetX MNXR100410.
- 1,2-Dianteisoheptadecanoyl-sn-glycerol + ATP → ADP + H+ + 1,2-dianteisoheptadecanoyl-sn-glycerol 3-phosphate (14-methyl-hexadecanoyl, anteiso-C17) in the cytosol. anteisoheptadecanoyl-Diacylglycerol kinase (EC 2.7.1.107), encoded by ECPA25_RS19935 or ECPA25_RS02740. MetaNetX MNXR28711.
- 1,2-Dianteisopentadecanoyl-sn-glycerol + ATP → ADP + H+ + 1,2-dianteisopentadecanoyl-sn-glycerol 3-phosphate (12-methyl-tetradecanoyl, anteiso-C15) in the cytosol. anteisopentadecanoyl-Diacylglycerol kinase (EC 2.7.1.107), encoded by ECPA25_RS19935 or ECPA25_RS02740. MetaNetX MNXR28714.
- 1,2-Diisoheptadecanoyl-sn-glycerol + ATP → ADP + H+ + 1,2-diisoheptadecanoyl-sn-glycerol 3-phosphate (15-methyl-hexadecanoyl, iso-C17) in the cytosol. isoheptadecanoyl-Diacylglycerol kinase (EC 2.7.1.107), encoded by ECPA25_RS02740 or ECPA25_RS19935. MetaNetX MNXR28710.
- 1,2-Diisohexadecanoyl-sn-glycerol + ATP → ADP + H+ + 1,2-diisohexadecanoyl-sn-glycerol 3-phosphate (14-methyl-pentadecanoyl, iso-C16) in the cytosol. isohexadecanoyl-Diacylglycerol kinase (EC 2.7.1.107), encoded by ECPA25_RS19935 or ECPA25_RS02740. MetaNetX MNXR28715.
- 1,2-Diisopentadecanoyl-sn-glycerol + ATP → ADP + H+ + 1,2-diisopentadecanoyl-sn-glycerol 3-phosphate (13-methyl-tetradecanoyl, iso-C15) in the cytosol. isopentadecanoyl-Diacylglycerol kinase (EC 2.7.1.107), encoded by ECPA25_RS19935 or ECPA25_RS02740. MetaNetX MNXR28713.
- 1,2-Diisotetradecanoyl-sn-glycerol + ATP → ADP + H+ + 1,2-diisotetradecanoyl-sn-glycerol 3-phosphate (12-methyl-tridecanoyl, iso-C14) in the cytosol. isotetradecanoyl-Diacylglycerol kinase (EC 2.7.1.107), encoded by ECPA25_RS02740 or ECPA25_RS19935. MetaNetX MNXR28712.
- 1-Acyl-sn-glycero-3-phosphoethanolamine (n-C12:0) + H2O → laurate + sn-Glycero-3-phosphoethanolamine + H+ in the cytosol. Lysophospholipase L1 (2-acylglycerophosphoethanolamine, n-C12:0) (EC 3.1.1.5), encoded by ECPA25_RS03830. MetaNetX MNXR94194.
- sn-Glycero-3-phosphoethanolamine + H2O → Ethanolamine + Glycerol 3-phosphate + H+ in the cytosol. Glycerophosphodiester phosphodiesterase (Glycerophosphoethanolamine) (EC 3.1.4.46), encoded by ECPA25_RS06050 or ECPA25_RS12045. MetaNetX MNXR2803.
- 1-Acyl-sn-glycero-3-phosphoethanolamine (n-C14:0) + H2O → sn-Glycero-3-phosphoethanolamine + H+ + tetradecanoate (n-C14:0) in the cytosol. Lysophospholipase L1 (2-acylglycerophosphoethanolamine, n-C14:0) (EC 3.1.1.5), encoded by ECPA25_RS03830. MetaNetX MNXR3277.
- 1-Acyl-sn-glycero-3-phosphoethanolamine (n-C14:1) + H2O → sn-Glycero-3-phosphoethanolamine + H+ + tetradecenoate (n-C14:1) in the cytosol. Lysophospholipase L1 (2-acylglycerophosphoethanolamine, n-C14:1) (EC 3.1.1.5), encoded by ECPA25_RS03830. MetaNetX MNXR94195.
- 1-Acyl-sn-glycero-3-phosphoethanolamine (n-C16:0) + H2O → sn-Glycero-3-phosphoethanolamine + H+ + Hexadecanoate (n-C16:0) in the cytosol. Lysophospholipase L1 (2-acylglycerophosphoethanolamine, n-C16:0) (EC 3.1.1.5), encoded by ECPA25_RS03830. MetaNetX MNXR3279.
- 1-Acyl-sn-glycero-3-phosphoethanolamine (n-C16:1) + H2O → sn-Glycero-3-phosphoethanolamine + H+ + Hexadecenoate (n-C16:1) in the cytosol. Lysophospholipase L1 (2-acylglycerophosphoethanolamine, n-C16:1) (EC 3.1.1.5), encoded by ECPA25_RS03830. MetaNetX MNXR94196.
- 1-Acyl-sn-glycero-3-phosphoethanolamine (n-C18:0) + H2O → sn-Glycero-3-phosphoethanolamine + H+ + octadecanoate (n-C18:0) in the cytosol. Lysophospholipase L1 (2-acylglycerophosphoethanolamine, n-C18:0) (EC 3.1.1.5), encoded by ECPA25_RS03830. MetaNetX MNXR80382.
- 1-Acyl-sn-glycero-3-phosphoethanolamine (n-C18:1) + H2O → sn-Glycero-3-phosphoethanolamine + H+ + octadecenoate (n-C18:1) in the cytosol. Lysophospholipase L1 (2-acylglycerophosphoethanolamine, n-C18:1) (EC 3.1.1.5), encoded by ECPA25_RS03830. MetaNetX MNXR80383.
- 1-Acyl-sn-glycero-3-phosphoglycerol (n-C12:0) + H2O → laurate + Glycerophosphoglycerol + H+ in the cytosol. Lysophospholipase L1 (2-acylglycerophosphoglycerol, n-C12:0) (EC 3.1.1.5), encoded by ECPA25_RS03830. MetaNetX MNXR94197.
- Glycerophosphoglycerol + H2O → Glycerol 3-phosphate + Glycerol + H+ in the cytosol. Glycerophosphodiester phosphodiesterase (Glycerophosphoglycerol) (EC 3.1.4.46), encoded by ECPA25_RS06050 or ECPA25_RS12045. MetaNetX MNXR69183.
- 1-Acyl-sn-glycero-3-phosphoglycerol (n-C14:0) + H2O → Glycerophosphoglycerol + H+ + tetradecanoate (n-C14:0) in the cytosol. Lysophospholipase L1 (2-acylglycerophosphoglycerol, n-C14:0) (EC 3.1.1.5), encoded by ECPA25_RS03830. MetaNetX MNXR94198.
- 1-Acyl-sn-glycero-3-phosphoglycerol (n-C14:1) + H2O → Glycerophosphoglycerol + H+ + tetradecenoate (n-C14:1) in the cytosol. Lysophospholipase L1 (2-acylglycerophosphoglycerol, n-C14:1) (EC 3.1.1.5), encoded by ECPA25_RS03830. MetaNetX MNXR94199.
- 1-Acyl-sn-glycero-3-phosphoglycerol (n-C16:0) + H2O → Glycerophosphoglycerol + H+ + Hexadecanoate (n-C16:0) in the cytosol. Lysophospholipase L1 (2-acylglycerophosphoglycerol, n-C16:0) (EC 3.1.1.5), encoded by ECPA25_RS03830. MetaNetX MNXR94200.
- 1-Acyl-sn-glycero-3-phosphoglycerol (n-C16:1) + H2O → Glycerophosphoglycerol + H+ + Hexadecenoate (n-C16:1) in the cytosol. Lysophospholipase L1 (2-acylglycerophosphoglycerol, n-C16:1) (EC 3.1.1.5), encoded by ECPA25_RS03830. MetaNetX MNXR94201.
- 1-Acyl-sn-glycero-3-phosphoglycerol (n-C18:0) + H2O → Glycerophosphoglycerol + H+ + octadecanoate (n-C18:0) in the cytosol. Lysophospholipase L1 (2-acylglycerophosphoglycerol, n-C18:0) (EC 3.1.1.5), encoded by ECPA25_RS03830. MetaNetX MNXR94202.
- 1-Acyl-sn-glycero-3-phosphoglycerol (n-C18:1) + H2O → Glycerophosphoglycerol + H+ + octadecenoate (n-C18:1) in the cytosol. Lysophospholipase L1 (2-acylglycerophosphoglycerol, n-C18:1) (EC 3.1.1.5), encoded by ECPA25_RS03830. MetaNetX MNXR69346.
- 2-dodecanoyl-sn-glycerol 3-phosphate + H2O → laurate + Glycerol 3-phosphate + 2 H+ in the cytosol. Lysophospholipase L2 (2-acylglycerophosphotidate, n-C12:0) (EC 3.1.1.5), encoded by ECPA25_RS03830. MetaNetX MNXR69347.
- 2-tetradecanoyl-sn-glycerol 3-phosphate + H2O → Glycerol 3-phosphate + 2 H+ + tetradecanoate (n-C14:0) in the cytosol. Lysophospholipase L2 (2-acylglycerophosphotidate, n-C14:0) (EC 3.1.1.5), encoded by ECPA25_RS03830. MetaNetX MNXR69348.
- 2-tetradec-7-enoyl-sn-glycerol 3-phosphate + H2O → Glycerol 3-phosphate + 2 H+ + tetradecenoate (n-C14:1) in the cytosol. Lysophospholipase L2 (2-acylglycerophosphotidate, n-C14:1) (EC 3.1.1.5), encoded by ECPA25_RS03830. MetaNetX MNXR69349.
- 2-hexadecanoyl-sn-glycerol 3-phosphate + H2O → Glycerol 3-phosphate + 2 H+ + Hexadecanoate (n-C16:0) in the cytosol. Lysophospholipase L2 (2-acylglycerophosphotidate, n-C16:0) (EC 3.1.1.5), encoded by ECPA25_RS03830. MetaNetX MNXR83224.
- 2-hexadec-9-enoyl-sn-glycerol 3-phosphate + H2O → Glycerol 3-phosphate + 2 H+ + Hexadecenoate (n-C16:1) in the cytosol. Lysophospholipase L2 (2-acylglycerophosphotidate, n-C16:1) (EC 3.1.1.5), encoded by ECPA25_RS03830. MetaNetX MNXR80385.
- 2-octadecanoyl-sn-glycerol 3-phosphate + H2O → Glycerol 3-phosphate + 2 H+ + octadecanoate (n-C18:0) in the cytosol. Lysophospholipase L2 (2-acylglycerophosphotidate, n-C18:0) (EC 3.1.1.5), encoded by ECPA25_RS03830. MetaNetX MNXR83225.
- 2-octadec-11-enoyl-sn-glycerol 3-phosphate + H2O → Glycerol 3-phosphate + 2 H+ + octadecenoate (n-C18:1) in the cytosol. Lysophospholipase L2 (2-acylglycerophosphotidate, n-C18:1) (EC 3.1.1.5), encoded by ECPA25_RS03830. MetaNetX MNXR69352.
- 2-Acyl-sn-glycero-3-phosphoethanolamine (n-C12:0) + H2O → laurate + sn-Glycero-3-phosphoethanolamine + H+ in the cytosol. Lysophospholipase L2 (2-acylglycerophosphoethanolamine, n-C12:0) (EC 3.1.1.5), encoded by ECPA25_RS03830. MetaNetX MNXR94217.
- 2-Acyl-sn-glycero-3-phosphoethanolamine (n-C14:0) + H2O → sn-Glycero-3-phosphoethanolamine + H+ + tetradecanoate (n-C14:0) in the cytosol. Lysophospholipase L2 (2-acylglycerophosphoethanolamine, n-C14:0) (EC 3.1.1.5), encoded by ECPA25_RS03830. MetaNetX MNXR3312.
- 2-Acyl-sn-glycero-3-phosphoethanolamine (n-C14:1) + H2O → sn-Glycero-3-phosphoethanolamine + H+ + tetradecenoate (n-C14:1) in the cytosol. Lysophospholipase L2 (2-acylglycerophosphoethanolamine, n-C14:1) (EC 3.1.1.5), encoded by ECPA25_RS03830. MetaNetX MNXR94218.
- 2-Acyl-sn-glycero-3-phosphoethanolamine (n-C16:0) + H2O → sn-Glycero-3-phosphoethanolamine + H+ + Hexadecanoate (n-C16:0) in the cytosol. Lysophospholipase L2 (2-acylglycerophosphoethanolamine, n-C16:0) (EC 3.1.1.5), encoded by ECPA25_RS03830. MetaNetX MNXR69370.
- 2-Acyl-sn-glycero-3-phosphoethanolamine (n-C16:1) + H2O → sn-Glycero-3-phosphoethanolamine + H+ + Hexadecenoate (n-C16:1) in the cytosol. Lysophospholipase L2 (2-acylglycerophosphoethanolamine, n-C16:1) (EC 3.1.1.5), encoded by ECPA25_RS03830. MetaNetX MNXR94219.
- 2-Acyl-sn-glycero-3-phosphoethanolamine (n-C18:0) + H2O → sn-Glycero-3-phosphoethanolamine + H+ + octadecanoate (n-C18:0) in the cytosol. Lysophospholipase L2 (2-acylglycerophosphoethanolamine, n-C18:0) (EC 3.1.1.5), encoded by ECPA25_RS03830. MetaNetX MNXR69371.
- 2-Acyl-sn-glycero-3-phosphoethanolamine (n-C18:1) + H2O → sn-Glycero-3-phosphoethanolamine + H+ + octadecenoate (n-C18:1) in the cytosol. Lysophospholipase L2 (2-acylglycerophosphoethanolamine, n-C18:1) (EC 3.1.1.5), encoded by ECPA25_RS03830. MetaNetX MNXR94220.
- 2-Acyl-sn-glycero-3-phosphoglycerol (n-C12:0) + H2O → laurate + Glycerophosphoglycerol + H+ in the cytosol. Lysophospholipase L2 (2-acylglycerophosphoglycerol, n-C12:0) (EC 3.1.1.5), encoded by ECPA25_RS03830. MetaNetX MNXR94221.
- 2-Acyl-sn-glycero-3-phosphoglycerol (n-C14:0) + H2O → Glycerophosphoglycerol + H+ + tetradecanoate (n-C14:0) in the cytosol. Lysophospholipase L2 (2-acylglycerophosphoglycerol, n-C14:0) (EC 3.1.1.5), encoded by ECPA25_RS03830. MetaNetX MNXR94222.
- 2-Acyl-sn-glycero-3-phosphoglycerol (n-C14:1) + H2O → Glycerophosphoglycerol + H+ + tetradecenoate (n-C14:1) in the cytosol. Lysophospholipase L2 (2-acylglycerophosphoglycerol, n-C14:1) (EC 3.1.1.5), encoded by ECPA25_RS03830. MetaNetX MNXR94223.
- 2-Acyl-sn-glycero-3-phosphoglycerol (n-C16:0) + H2O → Glycerophosphoglycerol + H+ + Hexadecanoate (n-C16:0) in the cytosol. Lysophospholipase L2 (2-acylglycerophosphoglycerol, n-C16:0) (EC 3.1.1.5), encoded by ECPA25_RS03830. MetaNetX MNXR94224.
- 2-Acyl-sn-glycero-3-phosphoglycerol (n-C16:1) + H2O → Glycerophosphoglycerol + H+ + Hexadecenoate (n-C16:1) in the cytosol. Lysophospholipase L2 (2-acylglycerophosphoglycerol, n-C16:1) (EC 3.1.1.5), encoded by ECPA25_RS03830. MetaNetX MNXR94225.
- 2-Acyl-sn-glycero-3-phosphoglycerol (n-C18:0) + H2O → Glycerophosphoglycerol + H+ + octadecanoate (n-C18:0) in the cytosol. Lysophospholipase L2 (2-acylglycerophosphoglycerol, n-C18:0) (EC 3.1.1.5), encoded by ECPA25_RS03830. MetaNetX MNXR94226.
- 2-Acyl-sn-glycero-3-phosphoglycerol (n-C18:1) + H2O → Glycerophosphoglycerol + H+ + octadecenoate (n-C18:1) in the cytosol. Lysophospholipase L2 (2-acylglycerophosphoglycerol, n-C18:1) (EC 3.1.1.5), encoded by ECPA25_RS03830. MetaNetX MNXR94227.

Subsystem: Glycerophospholipid metabolism